One subsystem of EMBL GEMs Bacillus andreraoultii, a genome-scale metabolic model of Bacillus andreraoultii: 14 reactions and 20 genes.
The model file names no subsystems; reactions are grouped by the subsystem or pathway that their identifiers have in BiGG, VMH, KEGG or MetaCyc, so a group may be only a fragment of its pathway.

1. Alanyl aminopeptidase (cys-gly), EC 3.4.13.18
   Cys-Gly + H2O → L-Cysteine + Glycine  (cytosol)
   Genes: WP_033827997.1 or WP_033828330.1 or WP_033828469.1

2. Cysteine synthase  Thiosulfate, EC 2.5.1.47, 2.5.1.49, 4.2.99.8
   O-Acetyl-L-serine + Reduced thioredoxin + Thiosulfate ⇌ Acetate + L-Cysteine + H+ + Sulfite + Oxidized thioredoxin  (cytosol)
   Genes: WP_033826395.1

3. Cysteine Desulfhydrase, EC 4.4.1.8
   L-Cysteine + H2O → Hydrogen sulfide + Ammonium + Pyruvate  (cytosol)
   Genes: WP_033827637.1

4. Cysteine synthase, EC 2.5.1.65
   O-Acetyl-L-serine + Hydrogen sulfide → Acetate + L-Cysteine + H+  (cytosol)
   Genes: WP_033826890.1 or WP_033828721.1 or WP_033828729.1

5. Cysteine desulfurase
   L-Cysteine → L-Alanine + Sulfur  (cytosol)
   Genes: WP_033827633.1

6. Cysteine transaminase, EC 2.6.1.3
   2-Oxoglutarate + L-Cysteine ⇌ L-Glutamate + Mercaptopyruvate  (cytosol)
   Genes: WP_033829778.1

7. Cysteine synthase, EC 2.5.1.47, 2.5.1.65
   O-Acetyl-L-serine + Hydrogen sulfide → Acetate + L-Cysteine  (cytosol)
   Genes: WP_033826395.1

8. Sulfate adenyltransferase, EC 2.7.7.4
   ATP + GTP + H2O + Sulfate → Adenosine 5'-phosphosulfate + GDP + Phosphate + Diphosphate  (cytosol)
   Genes: WP_033827290.1

9. Adenylyl-sulfate kinase, EC 2.7.1.25
   Adenosine 5'-phosphosulfate + ATP → ADP + H+ + 3'-Phosphoadenylyl sulfate  (cytosol)
   Genes: WP_033827554.1 or WP_033828851.1 or WP_033828896.1

10. Phosphoadenylyl-sulfate reductase (thioredoxin), EC 1.8.4.8
   3'-Phosphoadenylyl sulfate + Reduced thioredoxin → 2 H+ + Adenosine 3',5'-bisphosphate + Sulfite + Oxidized thioredoxin  (cytosol)
   Genes: WP_033828254.1 or WP_033828898.1

11. 3',5'-bisphosphate nucleotidase, EC 3.1.3.7
   H2O + Adenosine 3',5'-bisphosphate → AMP + Phosphate  (cytosol)

12. Phosphoadenylyl-sulfate reductase (glutaredoxin), EC 1.8.4.8
   Glutaredoxin (reduced) + 3'-Phosphoadenylyl sulfate → Glutaredoxin (oxidized) + 2 H+ + Adenosine 3',5'-bisphosphate + Sulfite  (cytosol)
   Genes: WP_033829711.1

13. Serine O-acetyltransferase, EC 2.3.1.30
   Acetyl-CoA + L-Serine ⇌ O-Acetyl-L-serine + CoA  (cytosol)
   Genes: WP_033827308.1 or WP_033829481.1

14. O-acetyl-L-serine sulfhydrylase, EC 2.5.1.47
   O-Acetyl-L-serine + Thiosulfate → Acetate + S-Sulfo-L-cysteine  (cytosol)
   Genes: WP_033826395.1 or WP_033829222.1

Genes: WP_033827554.1, WP_033828851.1, WP_033828896.1, WP_033826395.1, WP_033827997.1, WP_033828330.1, WP_033828469.1, WP_033827637.1, WP_033827633.1, WP_033826890.1, WP_033828721.1, WP_033828729.1, WP_033829778.1, WP_033828254.1, WP_033828898.1, WP_033829711.1, WP_033827290.1, WP_033827308.1, WP_033829481.1, WP_033829222.1

Subsystem: Cysteine Metabolism